Glycine, serine, alanine, and threonine metabolism in Streptococcus pneumoniae GA40028
Subsystem of AGORA2 Streptococcus pneumoniae GA40028, a genome-scale metabolic model of Streptococcus pneumoniae GA40028, version 2.01. It holds 12 reactions and 9 genes.

reaction | equation | compartment | EC | gene rule | PMID
ASPKi: aspartate kinase, irreversible | L-aspartate + ATP → 4-Phospho-L-aspartate + ADP | cytosol | - | 760803.3.330.peg | -
ASAD: aspartate-semialdehyde dehydrogenase | L-Aspartate 4-semialdehyde + NADP+ + phosphate ⇌ 4-Phospho-L-aspartate + H+ + NADPH | cytosol | 1.2.1.11 | 760803.3.1052_2.peg | -
CHOLSH: Choline sulfate sulfohydrolase | Choline sulfate + H2O → Choline + H+ + sulfate | cytosol | 3.1.6.6 | CN80_RS11375 | -
HSDx: homoserine dehydrogenase (NADH) | L-homoserine + NAD+ ⇌ L-Aspartate 4-semialdehyde + H+ + NADH | cytosol | 1.1.1.3 | 760803.3.820.peg | -
HSDy: homoserine dehydrogenase (NADPH) | L-homoserine + NADP+ ⇌ L-Aspartate 4-semialdehyde + H+ + NADPH | cytosol | 1.1.1.3 | 760803.3.820.peg | -
HSK: homoserine kinase | ATP + L-homoserine → ADP + H+ + O-phosphonato-L-homoserine(2-) | cytosol | 2.7.1.39 | 760803.3.821_6.peg | -
THRS: Threonine Synthase | H2O + O-phosphonato-L-homoserine(2-) → phosphate + L-threonine | cytosol | 4.2.3.1 | 760803.3.1887.peg | -
THRD_L: L-Threonine Deaminase | L-threonine → 2-Oxobutanoate + Ammonium | cytosol | 4.3.1.19 | 760803.3.366_1.peg | -
PGCDr: 3-Phospho-D-glycerateNAD+ 2-oxidoreductase | 3-Phospho-D-glycerate + NAD+ ⇌ 3-phosphonatooxypyruvate(3-) + H+ + NADH | cytosol | 1.1.1.95 | - | -
PSERT: Phosphoserine Transaminase | 3-phosphonatooxypyruvate(3-) + L-glutamate → 2-Oxoglutarate + O-Phospho-L-serine | cytosol | 2.6.1.52 | - | -
PSP_L: Phosphoserine Phosphatase (L-Serine) | H2O + O-Phospho-L-serine → phosphate + L-serine | cytosol | 3.1.3.3 | 760803.3.1133_4.peg | -
GHMT2r: Glycine Hydroxymethyltransferase, Reversible | L-serine + 5,6,7,8-Tetrahydrofolate ⇌ Glycine + H2O + 5,10-Methylenetetrahydrofolate | cytosol | 2.1.2.1 | 760803.3.1061.peg | -